Butanoate metabolism in an organism or community that the file does not name
Subsystem of bin32.mdl (vicru93/Community-scale-metabolic-modelling-in-AD), a genome-scale metabolic model of an organism or community that the file does not name. It holds 3 reactions and 6 genes.
The model file names no subsystems; reactions are grouped by the subsystem or pathway that their identifiers have in BiGG, VMH, KEGG or MetaCyc, so a group may be only a fragment of its pathway.

- Acetate + Butyryl-CoA → Acetyl-CoA + Butyrate in the cytosol. Butanoyl-CoA:acetate CoA-transferase (EC 2.8.3.8), encoded by bin32_SPAdes_re-assembly_contigs.fa_assembly.RAST.CDS.2254_mRNA and bin32_SPAdes_re-assembly_contigs.fa_assembly.RAST.CDS.2254.
- NADH + H+ + Butanal → NAD + n-Butanol in the cytosol. rxn02527 (EC 1.1.1.-), encoded by bin32_SPAdes_re-assembly_contigs.fa_assembly.RAST.CDS.349_mRNA and bin32_SPAdes_re-assembly_contigs.fa_assembly.RAST.CDS.349.
- Phosphate + Butyryl-CoA → CoA + Butanoylphosphate in the cytosol. butanoyl-CoA:phosphate butanoyltransferase (EC 2.3.1.19), encoded by bin32_SPAdes_re-assembly_contigs.fa_assembly.RAST.CDS.1126 and bin32_SPAdes_re-assembly_contigs.fa_assembly.RAST.CDS.1126_mRNA.

Genes: bin32_SPAdes_re-assembly_contigs.fa_assembly.RAST.CDS.2254_mRNA, bin32_SPAdes_re-assembly_contigs.fa_assembly.RAST.CDS.2254, bin32_SPAdes_re-assembly_contigs.fa_assembly.RAST.CDS.349_mRNA, bin32_SPAdes_re-assembly_contigs.fa_assembly.RAST.CDS.349, bin32_SPAdes_re-assembly_contigs.fa_assembly.RAST.CDS.1126, bin32_SPAdes_re-assembly_contigs.fa_assembly.RAST.CDS.1126_mRNA